Organism: Homo sapiens
Category: Metabolic

Description:
A triglyceride (TG, triacylglycerol, TAG, or triacylglyceride) is an ester derived from glycerol and three fatty acids. Triglycerides are the main constituents of body fat in humans and other animals, as well as vegetable fat. They are also present in the blood to enable the bidirectional transference of adipose fat and blood glucose from the liver, and are a major component of human skin oils. (Wikipedia) De novo biosynthesis of triglycerides is also known as the phosphatidic acid pathway, and it is mainly associated with the liver and adipose tissue. All membrane-localized enzymes are coloured dark green in the image. First, dihydroxyacetone phosphate (or glycerone phosphate) from glycolysis is used by the cytosolic enzyme glycerol-3-phosphate dehydrogenase [NAD(+)] to synthesize sn-glycerol 3-phosphate. Second, the mitochondrial outer membrane enzyme glycerol-3-phosphate acyltransferase esterifies an acyl-group to the sn-1 position of sn-glycerol 3-phosphate to form 1-acyl-sn-glycerol 3-phosphate (lysophosphatidic acid or LPA). The next three steps are localized to the endoplasmic reticulum membrane. The enzyme 1-acyl-sn-glycerol-3-phosphate acyltransferase converts LPA into phosphatidic acid (1,2-diacyl-sn-glycerol 3-phosphate) by esterifying an acyl-group to the sn-2 position of the glycerol backbone. Next, magnesium-dependent phosphatidate phosphatase catalyzes the conversion of phosphatidic acid into diacylglycerol. Last, the enzyme diacylglycerol O-acyltransferase synthesizes triacylglycerol from diacylglycerol and a fatty acyl-CoA.

Reactions:
1. NADH + Dihydroxyacetone phosphate + Hydrogen Ion => NAD + Glycerol 3-phosphate; catalysed by Glycerol-3-phosphate dehydrogenase [NAD(+)], cytoplasmic (GPD1)
2. Stearoyl-CoA + Glycerol 3-phosphate => Coenzyme A + LPA(18:0/0:0); catalysed by Glycerol-3-phosphate acyltransferase 1, mitochondrial (GPAM)
3. LPA(18:0/0:0) + Dihomo-gamma-Linolenoyl-CoA => Coenzyme A + PA(18:0/20:3(8Z,11Z,14Z)); catalysed by 1-acyl-sn-glycerol-3-phosphate acyltransferase alpha (AGPAT1)
4. Water + PA(18:0/20:3(8Z,11Z,14Z)) => DG(18:0/20:3(8Z,11Z,14Z)/0:0) + Phosphate; catalysed by Phosphatidate phosphatase LPIN1 (LPIN1)
5. alpha-Linolenoyl-CoA + DG(18:0/20:3(8Z,11Z,14Z)/0:0) => Coenzyme A + TG(18:0/20:3(8Z,11Z,14Z)/18:3(9Z,12Z,15Z)); catalysed by Diacylglycerol O-acyltransferase 1 (DGAT1)

Linked pathways:
Glycolysis via Dihydroxyacetone phosphate

Proteins:
Glycerol-3-phosphate acyltransferase 1, mitochondrial (GPAM, Q9HCL2); Glycerol-3-phosphate dehydrogenase [NAD(+)], cytoplasmic (GPD1, P21695); 1-acyl-sn-glycerol-3-phosphate acyltransferase alpha (AGPAT1, Q99943); Diacylglycerol O-acyltransferase 1 (DGAT1, O75907); Phosphatidate phosphatase LPIN1 (LPIN1, Q14693)

Metabolites:
Coenzyme A; DG(18:0/20:3(8Z,11Z,14Z)/0:0); Dihomo-gamma-Linolenoyl-CoA; Dihydroxyacetone phosphate; Glycerol 3-phosphate; Hydrogen Ion; LPA(18:0/0:0); NAD; NADH; PA(18:0/20:3(8Z,11Z,14Z)); Phosphate; Stearoyl-CoA; TG(18:0/20:3(8Z,11Z,14Z)/18:3(9Z,12Z,15Z)); Water; alpha-Linolenoyl-CoA

References:
PMID 18238778, PMID 21873652, PMID 16214399, PMID 8944226, PMID 24549054, PMID 7772607, PMID 14702039, PMID 17974005

Pathway: De Novo Triacylglycerol Biosynthesis TG(18:0/20:3(8Z,11Z,14Z)/18:3(9Z,12Z,15Z)) (SMP0032996, PW033898)